A KEGG organism pathway
Organism: Paenibacillus sp. Cedars (Prokaryotes > Bacteria > Bacilli > Paenibacillus)
Genes are placed on KEGG's reference pathway by orthology. The organism may not use every step.
Only part of this genome's gene assignments is listed here.

Genes
  B9D94_22480: two-component sensor histidine kinase [K07697; EC 2.7.13.3]

Name of this pathway: Two-component system - Paenibacillus sp. Cedars
KEGG pathway pacu02020
Class: Environmental Information Processing > Signal transduction
